One subsystem of SRR9222442.asm1 (Gibbons-Lab/2021_microbiome_course_data), a genome-scale metabolic model of an organism or community that the file does not name: 3 reactions and 7 genes.
The model file names no subsystems; reactions are grouped by the subsystem or pathway that their identifiers have in BiGG, VMH, KEGG or MetaCyc, so a group may be only a fragment of its pathway.

reaction | equation | compartment | EC | gene rule | PMID
Acid phosphatase (FMN) | FMN C17H19N4O9P + H2O → Phosphate + Riboflavin C17H20N4O6 | cytosol | 3.1.3.102, 3.1.3.2 | k141_1016_7 or k141_274_100 or k141_274_108 or k141_613_183 | -
GTP cyclohydrolase II | GTP + 3 H2O → 2 5 Diamino 6 hydroxy 4 5 phosphoribosylamino pyrimidine + Formate + 2 H+ + Diphosphate | cytosol | - | k141_47_78 or k141_645_403 | -
Diaminohydroxyphosphoribosylaminopyrimidine deaminase | 2 5 Diamino 6 hydroxy 4 5 phosphoribosylamino pyrimidine + H2O + H+ → 5-Amino-6-(5'-phosphoribosylamino)uracil + Ammonium | cytosol | - | k141_414_31 | -

Genes: k141_1016_7, k141_274_100, k141_274_108, k141_613_183, k141_414_31, k141_47_78, k141_645_403

Subsystem: Riboflavin metabolism